One subsystem of Path2Models BMID000000142799, a genome-scale metabolic model of Lactobacillus buchneri CD034: 9 reactions and 6 genes.
The model assigns no subsystems; reactions are grouped by the KEGG pathway of their KEGG reaction, so a group may be only a fragment of its pathway. Arrows are two-way because the pipeline did not curate directions.

reaction | equation | compartment | EC | gene rule | PMID
4-(2-carboxyphenyl)-4-oxobutanoyl-CoA dehydratase (cyclizing) | H2O + 1,4-dihydroxy-2-naphthoyl-CoA(4-) <-> H(+) + 4-(2'-carboxyphenyl)-4-oxobutyryl-CoA | intracellular | 4.1.3.36 | LBUCD034_0346 | -
O-Succinylbenzoate:CoA ligase (AMP-forming) | diphosphate(3-) + AMP + 4-(2'-carboxyphenyl)-4-oxobutyryl-CoA <-> CoA + 2-succinatobenzoate + ATP | intracellular | 6.2.1.26 | LBUCD034_0347 | -
R06859 | H(+) + Phylloquinone + S-adenosyl-L-homocysteine <-> S-adenosyl-L-methionine + demethylphylloquinone | intracellular | 2.1.1.163 | LBUCD034_0324 | -
R06858 | 1,4-dihydroxy-2-naphthoate + Phytyl diphosphate <-> diphosphate(3-) + CO(2) + demethylphylloquinone | intracellular | 2.5.1.- | LBUCD034_0323 | -
all-trans-polyprenyl diphosphate:1,4-dihydroxy-2-naphthoate polyprenyltransferase | 1,4-dihydroxy-2-naphthoate + all-trans-Octaprenyl diphosphate <-> diphosphate(3-) + CO(2) + 2-Demethylmenaquinone | intracellular | 2.5.1.74 | LBUCD034_0323 | -
S-adenosyl-L-methione:demethylmenaquinone methyltransferase | H(+) + S-adenosyl-L-homocysteine + Menaquinone <-> S-adenosyl-L-methionine + 2-Demethylmenaquinone | intracellular | 2.1.1.163 | LBUCD034_0324 | -
R08774 | S-adenosyl-L-homocysteine + 2-Polyprenyl-3-methyl-6-methoxy-1,4-benzoquinone <-> S-adenosyl-L-methionine + 2-Polyprenyl-6-methoxy-1,4-benzoquinone | intracellular | 2.1.1.201 | LBUCD034_0324 | -
methyltransferase | H(+) + S-adenosyl-L-homocysteine + 2-Octaprenyl-3-methyl-6-methoxy-1,4-benzoquinone <-> S-adenosyl-L-methionine + 6-methoxy-2-octaprenyl-1,4-benzoquinone | intracellular | 2.1.1.163, 2.1.1.201 | LBUCD034_0324 | -
L-tyrosine:2-oxoglutarate aminotransferase | 2-oxoglutarate + L-tyrosine zwitterion <-> 3-(4-hydroxyphenyl)pyruvate + L-glutamate | intracellular | 2.6.1.1, 2.6.1.5, 2.6.1.57, 2.6.1.9 | LBUCD034_0764 or LBUCD034_1875 | -

Genes: LBUCD034_0346, LBUCD034_0347, LBUCD034_0324, LBUCD034_0323, LBUCD034_0764, LBUCD034_1875

Subsystem: Ubiquinone and other terpenoid-quinone biosynthesis